ModelinRefCondition_fadh2_c (bgoli/cbmpy-dev): Terpenoid backbone biosynthesis
Organism: an organism or community that the file does not name
3 reactions.
The model file names no subsystems; reactions are grouped by the subsystem or pathway that their identifiers have in BiGG, VMH, KEGG or MetaCyc, so a group may be only a fragment of its pathway.

1. 2C-methyl-D-erythritol 2,4 cyclodiphosphate dehydratase (MECDPDH_syn)
   NADPH + 2-C-methyl-D-erythritol 2,4-cyclodiphosphate => H2O + NADP+ + 1-hydroxy-2-methyl-2-(E)-butenyl 4-diphosphate  (cytosol)

2. 1-hydroxy-2-methyl-2-(E)-butenyl 4-diphosphate reductase (ipdp) (IPDPS_syn), EC 1.17.1.2
   H+ + NADPH + 1-hydroxy-2-methyl-2-(E)-butenyl 4-diphosphate => H2O + NADP+ + Isopentenyl diphosphate  (cytosol)

3. 1-hydroxy-2-methyl-2-(E)-butenyl 4-diphosphate reductase (dmpp) (DMPPS_syn), EC 1.17.1.2
   H+ + NADPH + 1-hydroxy-2-methyl-2-(E)-butenyl 4-diphosphate => H2O + NADP+ + Dimethylallyl diphosphate  (cytosol)